# Cardiolipin Biosynthesis CL(8:0/10:0/14:0/i-17:0) (SMP0667162)

Organism: Rattus norvegicus
Category: Metabolite Pathway / Metabolic
Propagated by homology from SMP0226263

## Description
Cardiolipin (CL) is an important component of the inner mitochondrial membrane where it constitutes about 20% of the total lipid composition. It is essential for the optimal function of numerous enzymes that are involved in mitochondrial energy metabolism (Wikipedia). Cardiolipin biosynthesis occurs mainly in the mitochondria, but there also exists an alternative synthesis route for CDP-diacylglycerol that takes place in the endoplasmic reticulum. This second route may supplement this pathway. All membrane-localized enzymes are coloured dark green in the image. First, dihydroxyacetone phosphate (or glycerone phosphate) from glycolysis is used by the cytosolic enzyme glycerol-3-phosphate dehydrogenase [NAD(+)] to synthesize sn-glycerol 3-phosphate. Second, the mitochondrial outer membrane enzyme glycerol-3-phosphate acyltransferase esterifies an acyl-group to the sn-1 position of sn-glycerol 3-phosphate to form 1-acyl-sn-glycerol 3-phosphate (lysophosphatidic acid or LPA). Third, the enzyme 1-acyl-sn-glycerol-3-phosphate acyltransferase converts LPA into phosphatidic acid (PA or 1,2-diacyl-sn-glycerol 3-phosphate) by esterifying an acyl-group to the sn-2 position of the glycerol backbone. PA is then transferred to the inner mitochondrial membrane to continue cardiolipin synthesis. Fourth, magnesium-dependent phosphatidate cytidylyltransferase catalyzes the conversion of PA into CDP-diacylglycerol. Fifth, CDP-diacylglycerol--glycerol-3-phosphate 3-phosphatidyltransferase synthesizes phosphatidylglycerophosphate (PGP). Sixth, phosphatidylglycerophosphatase and protein-tyrosine phosphatase dephosphorylates PGP to form phosphatidylglycerol (PG). Last, cardiolipin synthase catalyzes the synthesis of cardiolipin by transferring a phosphatidyl group from a second CDP-diacylglycerol to PG. It requires a divalent metal cation cofactor.

## References
PMID 15057822, PMID 22673903, PMID 15489334, PMID 15632090